Fatty acid degradation in Streptococcus pyogenes M1 GAS
Subsystem of Path2Models BMID000000140945, a genome-scale metabolic model of Streptococcus pyogenes M1 GAS. It holds 5 reactions and 6 genes.
The model assigns no subsystems; reactions are grouped by the KEGG pathway of their KEGG reaction, so a group may be only a fragment of its pathway. Arrows are two-way because the pipeline did not curate directions.

1. butanoyl-CoA:acetyl-CoA C-butanoyltransferase, EC 2.3.1.155, 2.3.1.16, 2.3.1.9
   CoA + 3-oxohexanoyl-CoA <=> acetyl-CoA(4-) + butanoyl-CoA  (intracellular)
   Genes: SPy_0140 or SPy_1637

2. Acetyl-CoA:acetyl-CoA C-acetyltransferase, EC 2.3.1.16, 2.3.1.9
   CoA + acetoacetyl-CoA(4-) <=> 2 acetyl-CoA(4-)  (intracellular)
   Genes: SPy_0140 or SPy_1637

3. primary_alcohol:NAD+ oxidoreductase, EC 1.1.1.1, 1.1.1.71
   H(+) + NADH(2-) + aldehyde <=> NAD(+) + a primary alcohol  (intracellular)
   Genes: SPy_0044 or SPy_1111 or MetaCyc_GJ81_918_MONOMER or MetaCyc_GJ81_61_MONOMER

4. (S)-Hydroxydecanoyl-CoA hydro-lyase, EC 4.2.1.17, 4.2.1.74
   H2O + trans-dec-2-enoyl-CoA <=> (S)-3-hydroxydecanoyl-CoA  (intracellular)

5. (S)-3-Hydroxybutanoyl-CoA hydro-lyase, EC 4.2.1.-, 4.2.1.116, 4.2.1.17, 4.2.1.55
   H2O + crotonoyl-CoA(4-) <=> (S)-3-hydroxybutanoyl-CoA(4-)  (intracellular)